# Biosynthesis of secondary metabolites - Prevotella intermedia (part 1 of 2)
KEGG pathway pit01110
Organism: Prevotella intermedia (Prokaryotes > Bacteria > Bacteroidota > Prevotella)
Derived from the reference map by orthology, which does not show that the pathway is active here.
Class: Pathway map

[dTDP-L-Rha biosynthesis, Glc-1P => dTDP-L-Rha (module M00793, complete in this genome)]
1. D-Glucose 1-phosphate <=> dTDP-glucose. dTTP + D-Glucose 1-phosphate <=> Diphosphate + dTDP-glucose (R02328, EC 2.7.7.24). Catalysed by glucose-1-phosphate thymidylyltransferase: rfbA (PIN17_A1835).
2. dTDP-glucose <=> dTDP-4-oxo-6-deoxy-D-glucose. dTDP-glucose <=> dTDP-4-oxo-6-deoxy-D-glucose + H2O (R06513, EC 4.2.1.46). Catalysed by dTDP-glucose 4,6-dehydratase: rfbB (PIN17_A1761).
3. dTDP-4-oxo-6-deoxy-D-glucose <=> dTDP-4-dehydro-beta-L-rhamnose (R06514, EC 5.1.3.13). Catalysed by dTDP-4-dehydrorhamnose 3,5-epimerase: rfbC (PIN17_A1769).
4. dTDP-4-dehydro-beta-L-rhamnose <=> dTDP-L-rhamnose. dTDP-L-rhamnose + NADP+ <=> dTDP-4-dehydro-beta-L-rhamnose + NADPH + H+ (R02777, EC 1.1.1.133). Catalysed by dTDP-4-dehydrorhamnose reductase: rfbD (PIN17_A1691).

[Riboflavin biosynthesis, plants and bacteria, GTP => riboflavin/FMN/FAD (module M00125, partly present)]
1. GTP <=> 2,5-Diamino-6-(5-phospho-D-ribosylamino)pyrimidin-4(3H)-one. GTP + 4 H2O <=> Formate + 2,5-Diamino-6-(5-phospho-D-ribosylamino)pyrimidin-4(3H)-one + 2 Orthophosphate (R00425, EC 3.5.4.25). Catalysed by 3,4-dihydroxy 2-butanone 4-phosphate synthase / GTP cyclohydrolase II: PIN17_A2009.
2. 2,5-Diamino-6-(5-phospho-D-ribosylamino)pyrimidin-4(3H)-one <=> 5-Amino-6-(5'-phosphoribosylamino)uracil. 2,5-Diamino-6-(5-phospho-D-ribosylamino)pyrimidin-4(3H)-one + H2O <=> 5-Amino-6-(5'-phosphoribosylamino)uracil + Ammonia (R03459, EC 3.5.4.26). Catalysed by diaminohydroxyphosphoribosylaminopyrimidine deaminase / 5-amino-6-(5-phosphoribosylamino)uracil reductase: ribD (PIN17_A0657).
3. 5-Amino-6-(5'-phosphoribosylamino)uracil <=> 5-Amino-6-(5'-phospho-D-ribitylamino)uracil. 5-Amino-6-(5'-phospho-D-ribitylamino)uracil + NADP+ <=> 5-Amino-6-(5'-phosphoribosylamino)uracil + NADPH + H+ (R03458, EC 1.1.1.193). Catalysed by diaminohydroxyphosphoribosylaminopyrimidine deaminase / 5-amino-6-(5-phosphoribosylamino)uracil reductase: ribD.
4. 5-Amino-6-(5'-phospho-D-ribitylamino)uracil <=> 5-Amino-6-(1-D-ribitylamino)uracil. Reaction R07280. No gene is listed for this step.
5. New starting compound: D-Ribulose 5-phosphate <=> L-3,4-Dihydroxybutan-2-one 4-phosphate. D-Ribulose 5-phosphate <=> L-3,4-Dihydroxybutan-2-one 4-phosphate + Formate (R07281, EC 4.1.99.12). Catalysed by 3,4-dihydroxy 2-butanone 4-phosphate synthase / GTP cyclohydrolase II: PIN17_A2009.
6. 5-Amino-6-(1-D-ribitylamino)uracil + L-3,4-Dihydroxybutan-2-one 4-phosphate <=> 6,7-Dimethyl-8-(D-ribityl)lumazine. 5-Amino-6-(1-D-ribitylamino)uracil + L-3,4-Dihydroxybutan-2-one 4-phosphate <=> 6,7-Dimethyl-8-(D-ribityl)lumazine + 2 H2O + Orthophosphate (R04457, EC 2.5.1.78). Catalysed by 6,7-dimethyl-8-ribityllumazine synthase: ribH (PIN17_0294).
7. 6,7-Dimethyl-8-(D-ribityl)lumazine <=> Riboflavin. 2 6,7-Dimethyl-8-(D-ribityl)lumazine <=> Riboflavin + 5-Amino-6-(1-D-ribitylamino)uracil (R00066, EC 2.5.1.9). Catalysed by riboflavin synthase: ribE (PIN17_A1432).
8. Riboflavin <=> FMN. ATP + Riboflavin <=> ADP + FMN (R00549, EC 2.7.1.26). Catalysed by riboflavin kinase / FMN adenylyltransferase: ribF (PIN17_A0472).
9. FMN <=> FAD. ATP + FMN <=> Diphosphate + FAD (R00161, EC 2.7.7.2). Catalysed by riboflavin kinase / FMN adenylyltransferase: ribF.

[C5 isoprenoid biosynthesis, non-mevalonate pathway (module M00096, partly present)]
1. D-Glyceraldehyde 3-phosphate + Pyruvate <=> 1-Deoxy-D-xylulose 5-phosphate. Pyruvate + D-Glyceraldehyde 3-phosphate <=> 1-Deoxy-D-xylulose 5-phosphate + CO2 (R05636, EC 2.2.1.7). Catalysed by 1-deoxy-D-xylulose-5-phosphate synthase: dxs (PIN17_A0425).
2. 1-Deoxy-D-xylulose 5-phosphate <=> 2-C-Methyl-D-erythritol 4-phosphate. 2-C-Methyl-D-erythritol 4-phosphate + NADP+ <=> 1-Deoxy-D-xylulose 5-phosphate + NADPH + H+ (R05688, EC 1.1.1.267). Catalysed by 1-deoxy-D-xylulose-5-phosphate reductoisomerase: dxr (PIN17_A0148).
3. 2-C-Methyl-D-erythritol 4-phosphate <=> 4-(Cytidine 5'-diphospho)-2-C-methyl-D-erythritol. 2-C-Methyl-D-erythritol 4-phosphate + CTP <=> 4-(Cytidine 5'-diphospho)-2-C-methyl-D-erythritol + Diphosphate (R05633, EC 2.7.7.60). Catalysed by 2-C-methyl-D-erythritol 4-phosphate cytidylyltransferase: ispD (PIN17_A0188).
4. 4-(Cytidine 5'-diphospho)-2-C-methyl-D-erythritol <=> 2-Phospho-4-(cytidine 5'-diphospho)-2-C-methyl-D-erythritol. 4-(Cytidine 5'-diphospho)-2-C-methyl-D-erythritol + ATP <=> 2-Phospho-4-(cytidine 5'-diphospho)-2-C-methyl-D-erythritol + ADP (R05634, EC 2.7.1.148). Catalysed by 4-diphosphocytidyl-2-C-methyl-D-erythritol kinase: ispE (PIN17_0255).
5. 2-Phospho-4-(cytidine 5'-diphospho)-2-C-methyl-D-erythritol <=> 2-C-Methyl-D-erythritol 2,4-cyclodiphosphate. 2-Phospho-4-(cytidine 5'-diphospho)-2-C-methyl-D-erythritol <=> 2-C-Methyl-D-erythritol 2,4-cyclodiphosphate + CMP (R05637, EC 4.6.1.12). Catalysed by 2-C-methyl-D-erythritol 2,4-cyclodiphosphate synthase: ispF (PIN17_A0159).
6. 2-C-Methyl-D-erythritol 2,4-cyclodiphosphate <=> 1-Hydroxy-2-methyl-2-butenyl 4-diphosphate. 2-C-Methyl-D-erythritol 2,4-cyclodiphosphate + 2 Reduced ferredoxin <=> 1-Hydroxy-2-methyl-2-butenyl 4-diphosphate + H2O + 2 Oxidized ferredoxin (R08689, EC 1.17.7.1). Catalysed by (E)-4-hydroxy-3-methylbut-2-enyl-diphosphate synthase: ispG (PIN17_A0569). Alternatively: 1-Hydroxy-2-methyl-2-butenyl 4-diphosphate + H2O + Oxidized flavodoxin <=> 2-C-Methyl-D-erythritol 2,4-cyclodiphosphate + Reduced flavodoxin (R10859, EC 1.17.7.3). Catalysed by (E)-4-hydroxy-3-methylbut-2-enyl-diphosphate synthase: ispG.
7. 1-Hydroxy-2-methyl-2-butenyl 4-diphosphate <=> Isopentenyl diphosphate. 1-Hydroxy-2-methyl-2-butenyl 4-diphosphate + 2 Reduced ferredoxin + 2 H+ <=> Isopentenyl diphosphate + 2 Oxidized ferredoxin + H2O (R05884, EC 1.17.7.4). Catalysed by 4-hydroxy-3-methylbut-2-en-1-yl diphosphate reductase: PIN17_A1862.
8. Isopentenyl diphosphate <=> Dimethylallyl diphosphate. Reaction R01123. No gene is listed for this step.

[Menaquinone biosynthesis, chorismate (+ polyprenyl-PP) => menaquinol (module M00116, partly present)]
1. Chorismate <=> Isochorismate (R01717, EC 5.4.4.2). Catalysed by isochorismate synthase: PIN17_A1106.
2. Isochorismate <=> 2-Succinyl-5-enolpyruvyl-6-hydroxy-3-cyclohexene-1-carboxylate. Isochorismate + 2-Oxoglutarate <=> 2-Succinyl-5-enolpyruvyl-6-hydroxy-3-cyclohexene-1-carboxylate + CO2 (R08165, EC 2.2.1.9). Catalysed by 2-succinyl-5-enolpyruvyl-6-hydroxy-3-cyclohexene-1-carboxylate synthase: menD (PIN17_A1105).
3. 2-Succinyl-5-enolpyruvyl-6-hydroxy-3-cyclohexene-1-carboxylate <=> (1R,6R)-6-Hydroxy-2-succinylcyclohexa-2,4-diene-1-carboxylate. Reaction R08166. No gene is listed for this step.
4. (1R,6R)-6-Hydroxy-2-succinylcyclohexa-2,4-diene-1-carboxylate <=> 2-Succinylbenzoate. 2-Succinylbenzoate + H2O <=> (1R,6R)-6-Hydroxy-2-succinylcyclohexa-2,4-diene-1-carboxylate (R04031, EC 4.2.1.113). Catalysed by o-succinylbenzoate synthase: PIN17_A1103.
5. 2-Succinylbenzoate <=> 2-Succinylbenzoyl-CoA. ATP + 2-Succinylbenzoate + CoA <=> AMP + Diphosphate + 2-Succinylbenzoyl-CoA (R04030, EC 6.2.1.26). Catalysed by o-succinylbenzoate---CoA ligase: PIN17_A1102.
6. 2-Succinylbenzoyl-CoA <=> 1,4-Dihydroxy-2-naphthoyl-CoA. 2-Succinylbenzoyl-CoA <=> 1,4-Dihydroxy-2-naphthoyl-CoA + H2O (R07263, EC 4.1.3.36). Catalysed by naphthoate synthase: menB (PIN17_A1104).
7. 1,4-Dihydroxy-2-naphthoyl-CoA <=> 1,4-Dihydroxy-2-naphthoate. Reaction R07262. No gene is listed for this step.
8. 1,4-Dihydroxy-2-naphthoate + all-trans-Polyprenyl diphosphate <=> Demethylmenaquinol. all-trans-Polyprenyl diphosphate + 1,4-Dihydroxy-2-naphthoate <=> Demethylmenaquinol + Diphosphate + CO2 (R10757, EC 2.5.1.74). Catalysed by 1,4-dihydroxy-2-naphthoate polyprenyltransferase: menA (PIN17_A1490).
9. Demethylmenaquinol <=> Menaquinol. Demethylmenaquinol + S-Adenosyl-L-methionine <=> Menaquinol + S-Adenosyl-L-homocysteine (R09736, EC 2.1.1.163). Catalysed by demethylmenaquinone methyltransferase / 2-methoxy-6-polyprenyl-1,4-benzoquinol methylase: PIN17_A1649.

[Lysine biosynthesis, DAP aminotransferase pathway, aspartate => lysine (module M00527, partly present)]
1. L-Aspartate <=> 4-Phospho-L-aspartate. ATP + L-Aspartate <=> ADP + 4-Phospho-L-aspartate (R00480, EC 2.7.2.4). Catalysed by aspartate kinase: PIN17_A1497.
2. 4-Phospho-L-aspartate <=> L-Aspartate 4-semialdehyde. L-Aspartate 4-semialdehyde + Orthophosphate + NADP+ <=> 4-Phospho-L-aspartate + NADPH + H+ (R02291, EC 1.2.1.11). Catalysed by aspartate-semialdehyde dehydrogenase: asd (PIN17_A2024).
3. L-Aspartate 4-semialdehyde <=> (2S,4S)-4-Hydroxy-2,3,4,5-tetrahydrodipicolinate. L-Aspartate 4-semialdehyde + Pyruvate <=> (2S,4S)-4-Hydroxy-2,3,4,5-tetrahydrodipicolinate + H2O (R10147, EC 4.3.3.7). Catalysed by 4-hydroxy-tetrahydrodipicolinate synthase: dapA (PIN17_A1333).
4. (2S,4S)-4-Hydroxy-2,3,4,5-tetrahydrodipicolinate <=> 2,3,4,5-Tetrahydrodipicolinate. 2,3,4,5-Tetrahydrodipicolinate + NAD+ + H2O <=> (2S,4S)-4-Hydroxy-2,3,4,5-tetrahydrodipicolinate + NADH + H+ (R04198, EC 1.17.1.8). Catalysed by 4-hydroxy-tetrahydrodipicolinate reductase: PIN17_A0498. Alternatively: 2,3,4,5-Tetrahydrodipicolinate + NADP+ + H2O <=> (2S,4S)-4-Hydroxy-2,3,4,5-tetrahydrodipicolinate + NADPH + H+ (R04199, EC 1.17.1.8). Catalysed by 4-hydroxy-tetrahydrodipicolinate reductase: PIN17_A0498.
5. 2,3,4,5-Tetrahydrodipicolinate <=> LL-2,6-Diaminoheptanedioate. Reaction R07613. No gene is listed for this step.
6. LL-2,6-Diaminoheptanedioate <=> meso-2,6-Diaminoheptanedioate. Reaction R02735. No gene is listed for this step.
7. meso-2,6-Diaminoheptanedioate <=> L-Lysine. Reaction R00451. No gene is listed for this step.

[Shikimate pathway, phosphoenolpyruvate + erythrose-4P => chorismate (module M00022, partly present)]
1. Phosphoenolpyruvate + D-Erythrose 4-phosphate <=> 2-Dehydro-3-deoxy-D-arabino-heptonate 7-phosphate. Reaction R01826. No gene is listed for this step.
2. 2-Dehydro-3-deoxy-D-arabino-heptonate 7-phosphate <=> 3-Dehydroquinate. 2-Dehydro-3-deoxy-D-arabino-heptonate 7-phosphate <=> 3-Dehydroquinate + Orthophosphate (R03083, EC 4.2.3.4). Catalysed by 3-dehydroquinate synthase: aroB (PIN17_A1101).
3. 3-Dehydroquinate <=> 3-Dehydroshikimate. 3-Dehydroquinate <=> 3-Dehydroshikimate + H2O (R03084, EC 4.2.1.10). Catalysed by 3-dehydroquinate dehydratase II: aroQ (PIN17_A0738).
4. 3-Dehydroshikimate <=> Shikimate. Reaction R02413. No gene is listed for this step.
5. Shikimate <=> Shikimate 3-phosphate. ATP + Shikimate <=> ADP + Shikimate 3-phosphate (R02412, EC 2.7.1.71). Catalysed by shikimate kinase: aroK (PIN17_A0446).
6. Shikimate 3-phosphate <=> 5-O-(1-Carboxyvinyl)-3-phosphoshikimate. Phosphoenolpyruvate + Shikimate 3-phosphate <=> Orthophosphate + 5-O-(1-Carboxyvinyl)-3-phosphoshikimate (R03460, EC 2.5.1.19). Catalysed by 3-phosphoshikimate 1-carboxyvinyltransferase: aroA (PIN17_A1952).
7. 5-O-(1-Carboxyvinyl)-3-phosphoshikimate <=> Chorismate. 5-O-(1-Carboxyvinyl)-3-phosphoshikimate <=> Chorismate + Orthophosphate (R01714, EC 4.2.3.5). Catalysed by chorismate synthase: aroC (PIN17_A1156).

[Pantothenate biosynthesis, valine/L-aspartate => pantothenate (module M00119, partly present)]
1. L-Valine <=> 3-Methyl-2-oxobutanoic acid. L-Valine + 2-Oxoglutarate <=> 3-Methyl-2-oxobutanoic acid + L-Glutamate (R01214, EC 2.6.1.42). Catalysed by branched-chain amino acid aminotransferase: ilvE (PIN17_A1339).
2. 3-Methyl-2-oxobutanoic acid <=> 2-Dehydropantoate. 5,10-Methylenetetrahydrofolate + 3-Methyl-2-oxobutanoic acid + H2O <=> Tetrahydrofolate + 2-Dehydropantoate (R01226, EC 2.1.2.11). Catalysed by 3-methyl-2-oxobutanoate hydroxymethyltransferase: panB (PIN17_0300).
3. 2-Dehydropantoate <=> (R)-Pantoate. Reaction R02472. No gene is listed for this step.
4. New starting compound: L-Aspartate <=> beta-Alanine. L-Aspartate <=> beta-Alanine + CO2 (R00489, EC 4.1.1.11). Catalysed by aspartate 1-decarboxylase: panD (PIN17_0094).
5. (R)-Pantoate + beta-Alanine <=> Pantothenate. ATP + (R)-Pantoate + beta-Alanine <=> AMP + Diphosphate + Pantothenate (R02473, EC 6.3.2.1). Catalysed by pantoate--beta-alanine ligase: panC (PIN17_0093).

[C10-C20 isoprenoid biosynthesis, bacteria (module M00364, partly present)]
1. Dimethylallyl diphosphate + Isopentenyl diphosphate <=> Geranyl diphosphate. Dimethylallyl diphosphate + Isopentenyl diphosphate <=> Diphosphate + Geranyl diphosphate (R01658, EC 2.5.1.1). Catalysed by geranylgeranyl diphosphate synthase, type II: PIN17_0225.
2. Geranyl diphosphate + Isopentenyl diphosphate <=> trans,trans-Farnesyl diphosphate. Geranyl diphosphate + Isopentenyl diphosphate <=> Diphosphate + trans,trans-Farnesyl diphosphate (R02003, EC 2.5.1.10). Catalysed by geranylgeranyl diphosphate synthase, type II: PIN17_0225.
3. trans,trans-Farnesyl diphosphate + Isopentenyl diphosphate <=> Geranylgeranyl diphosphate. trans,trans-Farnesyl diphosphate + Isopentenyl diphosphate <=> Diphosphate + Geranylgeranyl diphosphate (R02061, EC 2.5.1.29). Catalysed by geranylgeranyl diphosphate synthase, type II: PIN17_0225.

[Further reactions]
- (S)-3-Methyl-2-oxopentanoic acid <=> L-Isoleucine. L-Isoleucine + 2-Oxoglutarate <=> (S)-3-Methyl-2-oxopentanoic acid + L-Glutamate (R02199, EC 2.6.1.42). Catalysed by branched-chain amino acid aminotransferase: ilvE.
- L-Glutamate <=> L-Glutamyl-tRNA(Glu). tRNA(Glu) + L-Glutamate + ATP <=> L-Glutamyl-tRNA(Glu) + Diphosphate + AMP (R05578, EC 6.1.1.17). Catalysed by glutamyl-tRNA synthetase: gltX (PIN17_A0932).
- Hydroxymethylbilane <=> Uroporphyrinogen III. Hydroxymethylbilane <=> Uroporphyrinogen III + H2O (R03165, EC 4.2.1.75). Catalysed by uroporphyrinogen-III synthase: hemD (PIN17_A0650).
- 2-Phosphoglycolate <=> Glycolate. 2-Phosphoglycolate + H2O <=> Glycolate + Orthophosphate (R01334, EC 3.1.3.18). Catalysed by phosphoglycolate phosphatase: PIN17_A1383.
- Glycine <=> L-Serine. 5,10-Methylenetetrahydrofolate + Glycine + H2O <=> Tetrahydrofolate + L-Serine (R00945, EC 2.1.2.1). Catalysed by glycine hydroxymethyltransferase: glyA (PIN17_0073).
- Hydroxypyruvate <=> D-Glycerate. D-Glycerate + NAD+ <=> Hydroxypyruvate + NADH + H+ (R01388, EC 1.1.1.29). Catalysed by glycerate dehydrogenase: pdxB (PIN17_A1380).
- Glycine <=> Ammonia. Glycine + Tetrahydrofolate + NAD+ <=> 5,10-Methylenetetrahydrofolate + Ammonia + CO2 + NADH + H+ (R01221, EC 1.4.1.27). Catalysed by glycine cleavage system P protein (glycine dehydrogenase) subunit 1: PIN17_A1428; glycine cleavage system P protein (glycine dehydrogenase) subunit 2: PIN17_A1429; dihydrolipoyl dehydrogenase: PIN17_A1430; glycine cleavage system T protein (aminomethyltransferase): gcvT (PIN17_A1426); glycine cleavage system H protein: gcvH (PIN17_A1427).
- 2-Methoxy-6-all-trans-polyprenyl-1,4-benzoquinol <=> 5-Methoxy-2-methyl-3-(all-trans-polyprenyl)benzene-1,4-diol. S-Adenosyl-L-methionine + 2-Methoxy-6-all-trans-polyprenyl-1,4-benzoquinol <=> S-Adenosyl-L-homocysteine + 5-Methoxy-2-methyl-3-(all-trans-polyprenyl)benzene-1,4-diol (R09737, EC 2.1.1.201). Catalysed by demethylmenaquinone methyltransferase / 2-methoxy-6-polyprenyl-1,4-benzoquinol methylase: PIN17_A1649.
- D-Fructose 6-phosphate <=> D-Mannose 6-phosphate. D-Mannose 6-phosphate <=> D-Fructose 6-phosphate (R00772, EC 5.3.1.8). Catalysed by mannose-6-phosphate isomerase: PIN17_A1239.
- D-Mannose 6-phosphate <=> D-Mannose 1-phosphate (R01818, EC 5.4.2.8). Catalysed by phosphomannomutase: glmM (PIN17_0458).
- D-Mannose 1-phosphate <=> GDP-mannose. GTP + D-Mannose 1-phosphate <=> Diphosphate + GDP-mannose (R00885, EC 2.7.7.13). Catalysed by mannose-1-phosphate guanylyltransferase: PIN17_A0702, PIN17_A1440.
- Anthraniloyl-CoA <=> 2-Methylquinolin-4-ol. Anthraniloyl-CoA + 2 Malonyl-CoA <=> 2-Methylquinolin-4-ol + 3 CO2 + 3 CoA (R12049, EC 2.3.1.-). Catalysed by acyl carrier protein: acpP (PIN17_A0548).
- L-Methionine <=> S-Adenosyl-L-methionine. Orthophosphate + Diphosphate + S-Adenosyl-L-methionine <=> ATP + L-Methionine + H2O (R00177, EC 2.5.1.6). Catalysed by S-adenosylmethionine synthetase: metK (PIN17_A0652).
- (S)-Malate <=> Oxaloacetate. (S)-Malate + NAD+ <=> Oxaloacetate + NADH + H+ (R00342, EC 1.1.1.37). Catalysed by malate dehydrogenase: PIN17_A0937.
- ADP-glucose <=> Amylose. ADP-glucose + Amylose <=> ADP + Amylose (R02421, EC 2.4.1.21). Catalysed by starch synthase: PIN17_0092.
- Ammonia <=> L-Glutamine. ATP + L-Glutamate + Ammonia <=> ADP + Orthophosphate + L-Glutamine (R00253, EC 6.3.1.2). Catalysed by glutamine synthetase: PIN17_A0326.
- L-Glutamine <=> Carbamoyl phosphate. 2 ATP + L-Glutamine + HCO3- + H2O <=> 2 ADP + Orthophosphate + L-Glutamate + Carbamoyl phosphate (R00575, EC 6.3.5.5). Catalysed by carbamoyl-phosphate synthase large subunit: carB (PIN17_A1327); carbamoyl-phosphate synthase small subunit: carA (PIN17_A1328).
- Chorismate <=> Anthranilate. Chorismate + Ammonia <=> Anthranilate + Pyruvate + H2O (R00985, EC 4.1.3.27). Catalysed by anthranilate synthase component II: PIN17_A1708.
- Chorismate <=> Anthranilate. Chorismate + L-Glutamine <=> Anthranilate + Pyruvate + L-Glutamate (R00986, EC 4.1.3.27). Catalysed by anthranilate synthase component II: PIN17_A1708.
- N-(5-Phospho-D-ribosyl)anthranilate <=> 1-(2-Carboxyphenylamino)-1-deoxy-D-ribulose 5-phosphate (R03509, EC 5.3.1.24). Catalysed by phosphoribosylanthranilate isomerase: PIN17_A1709.
- 1-(2-Carboxyphenylamino)-1-deoxy-D-ribulose 5-phosphate <=> Indoleglycerol phosphate. 1-(2-Carboxyphenylamino)-1-deoxy-D-ribulose 5-phosphate <=> Indoleglycerol phosphate + CO2 + H2O (R03508, EC 4.1.1.48). Catalysed by indole-3-glycerol phosphate synthase: trpC (PIN17_A1710).
- Chorismate <=> Prephenate (R01715, EC 5.4.99.5). Catalysed by chorismate mutase: PIN17_A1829.
- trans,trans-Farnesyl diphosphate <=> di-trans,poly-cis-Undecaprenyl diphosphate. trans,trans-Farnesyl diphosphate + 8 Isopentenyl diphosphate <=> di-trans,poly-cis-Undecaprenyl diphosphate + 8 Diphosphate (R06447, EC 2.5.1.31). Catalysed by undecaprenyl diphosphate synthase: uppS (PIN17_A0683).
- trans,trans-Farnesyl diphosphate <=> all-trans-Octaprenyl diphosphate. trans,trans-Farnesyl diphosphate + 5 Isopentenyl diphosphate <=> all-trans-Octaprenyl diphosphate + 5 Diphosphate (R09248, EC 2.5.1.90). Catalysed by octaprenyl-diphosphate synthase: PIN17_A0529.
- Acyl-carrier protein + Malonyl-CoA <=> Malonyl-[acyl-carrier protein]. Malonyl-CoA + Acyl-carrier protein <=> CoA + Malonyl-[acyl-carrier protein] (R01626, EC 2.3.1.39). Catalysed by [acyl-carrier-protein] S-malonyltransferase: fabD (PIN17_A1272).
- Malonyl-CoA <=> Dodecanoyl-[acyl-carrier protein]. Malonyl-CoA + Acetyl-CoA <=> Dodecanoyl-[acyl-carrier protein] (R11671). Catalysed by 3-oxoacyl-[acyl-carrier protein] reductase: fabG (PIN17_0326); enoyl-[acyl-carrier protein] reductase I: PIN17_A1071; [acyl-carrier-protein] S-malonyltransferase: fabD.
